# Biosynthesis of secondary metabolites - Vreelandella venusta Y2 (part 1 of 3)
KEGG pathway hhh01110
Organism: Vreelandella venusta Y2 (Prokaryotes > Bacteria > other Gammaproteobacteria > Vreelandella)
Genes are placed on KEGG's reference pathway by orthology. The organism may not use every step.
Only part of this genome's gene assignments is listed here.
Class: Pathway map

[Valine/isoleucine biosynthesis, pyruvate => valine / 2-oxobutanoate => isoleucine (module M00019, complete in this genome)]
1. Pyruvate <=> (S)-2-Acetolactate. (S)-2-Acetolactate + CO2 <=> 2 Pyruvate (R00226, EC 2.2.1.6). Catalysed by acetolactate synthase I/II/III large subunit: CLM76_03020, CLM76_08265; acetolactate synthase I/III small subunit: CLM76_03015.
2. (S)-2-Acetolactate <=> 3-Hydroxy-3-methyl-2-oxobutanoic acid (R05071, EC 1.1.1.86). Catalysed by ketol-acid reductoisomerase: CLM76_03005.
3. 3-Hydroxy-3-methyl-2-oxobutanoic acid <=> (R)-2,3-Dihydroxy-3-methylbutanoate. (R)-2,3-Dihydroxy-3-methylbutanoate + NADP+ <=> 3-Hydroxy-3-methyl-2-oxobutanoic acid + NADPH + H+ (R04440, EC 1.1.1.86). Catalysed by ketol-acid reductoisomerase: CLM76_03005.
* Alternative to steps 2-3: (S)-2-Acetolactate => (R)-2,3-Dihydroxy-3-methylbutanoate. (R)-2,3-Dihydroxy-3-methylbutanoate + NADP+ <=> (S)-2-Acetolactate + NADPH + H+ (R04439, EC 1.1.1.86). Catalysed by ketol-acid reductoisomerase: CLM76_03005.
4. (R)-2,3-Dihydroxy-3-methylbutanoate <=> 3-Methyl-2-oxobutanoic acid. (R)-2,3-Dihydroxy-3-methylbutanoate <=> 3-Methyl-2-oxobutanoic acid + H2O (R04441, EC 4.2.1.9). Catalysed by dihydroxy-acid dehydratase: CLM76_18000.
5. 3-Methyl-2-oxobutanoic acid <=> L-Valine. L-Valine + 2-Oxoglutarate <=> 3-Methyl-2-oxobutanoic acid + L-Glutamate (R01214, EC 2.6.1.42). Catalysed by branched-chain amino acid aminotransferase: CLM76_08760, CLM76_09580.
6. New starting compound: 2-Oxobutanoate <=> (S)-2-Aceto-2-hydroxybutanoate. Pyruvate + 2-Oxobutanoate <=> (S)-2-Aceto-2-hydroxybutanoate + CO2 (R08648, EC 2.2.1.6). Catalysed by acetolactate synthase I/II/III large subunit: CLM76_03020, CLM76_08265; acetolactate synthase I/III small subunit: CLM76_03015.
7. (S)-2-Aceto-2-hydroxybutanoate <=> (R)-3-Hydroxy-3-methyl-2-oxopentanoate (R05069, EC 1.1.1.86). Catalysed by ketol-acid reductoisomerase: CLM76_03005.
8. (R)-3-Hydroxy-3-methyl-2-oxopentanoate <=> (R)-2,3-Dihydroxy-3-methylpentanoate. (R)-2,3-Dihydroxy-3-methylpentanoate + NADP+ <=> (R)-3-Hydroxy-3-methyl-2-oxopentanoate + NADPH + H+ (R05068, EC 1.1.1.86). Catalysed by ketol-acid reductoisomerase: CLM76_03005.
9. (R)-2,3-Dihydroxy-3-methylpentanoate <=> (S)-3-Methyl-2-oxopentanoic acid. (R)-2,3-Dihydroxy-3-methylpentanoate <=> (S)-3-Methyl-2-oxopentanoic acid + H2O (R05070, EC 4.2.1.9). Catalysed by dihydroxy-acid dehydratase: CLM76_18000.
10. (S)-3-Methyl-2-oxopentanoic acid <=> L-Isoleucine. L-Isoleucine + 2-Oxoglutarate <=> (S)-3-Methyl-2-oxopentanoic acid + L-Glutamate (R02199, EC 2.6.1.42). Catalysed by branched-chain amino acid aminotransferase: CLM76_08760, CLM76_09580.

[Histidine biosynthesis, PRPP => histidine (module M00026, complete in this genome)]
1. 5-Phospho-alpha-D-ribose 1-diphosphate <=> 1-(5-Phospho-D-ribosyl)-ATP. 1-(5-Phospho-D-ribosyl)-ATP + Diphosphate <=> ATP + 5-Phospho-alpha-D-ribose 1-diphosphate (R01071, EC 2.4.2.17). Catalysed by ATP phosphoribosyltransferase: CLM76_16990.
2. 1-(5-Phospho-D-ribosyl)-ATP <=> Phosphoribosyl-AMP. 1-(5-Phospho-D-ribosyl)-ATP + H2O <=> Phosphoribosyl-AMP + Diphosphate (R04035, EC 3.6.1.31). Catalysed by phosphoribosyl-ATP pyrophosphohydrolase: CLM76_02550.
3. Phosphoribosyl-AMP <=> 5-(5-Phospho-D-ribosylaminoformimino)-1-(5-phosphoribosyl)-imidazole-4-carboxamide. Phosphoribosyl-AMP + H2O <=> 5-(5-Phospho-D-ribosylaminoformimino)-1-(5-phosphoribosyl)-imidazole-4-carboxamide (R04037, EC 3.5.4.19). Catalysed by phosphoribosyl-AMP cyclohydrolase: CLM76_15245.
4. 5-(5-Phospho-D-ribosylaminoformimino)-1-(5-phosphoribosyl)-imidazole-4-carboxamide <=> N-(5'-Phospho-D-1'-ribulosylformimino)-5-amino-1-(5''-phospho-D-ribosyl)-4-imidazolecarboxamide (R04640, EC 5.3.1.16). Catalysed by phosphoribosylformimino-5-aminoimidazole carboxamide ribotide isomerase: hisA (CLM76_02935).
5. N-(5'-Phospho-D-1'-ribulosylformimino)-5-amino-1-(5''-phospho-D-ribosyl)-4-imidazolecarboxamide <=> D-erythro-1-(Imidazol-4-yl)glycerol 3-phosphate. N-(5'-Phospho-D-1'-ribulosylformimino)-5-amino-1-(5''-phospho-D-ribosyl)-4-imidazolecarboxamide + L-Glutamine <=> D-erythro-1-(Imidazol-4-yl)glycerol 3-phosphate + 1-(5'-Phosphoribosyl)-5-amino-4-imidazolecarboxamide + L-Glutamate (R04558, EC 4.3.2.10). Catalysed by imidazole glycerol-phosphate synthase subunit HisF: CLM76_02940; imidazole glycerol-phosphate synthase subunit HisH: CLM76_02930.
6. D-erythro-1-(Imidazol-4-yl)glycerol 3-phosphate <=> 3-(Imidazol-4-yl)-2-oxopropyl phosphate. D-erythro-1-(Imidazol-4-yl)glycerol 3-phosphate <=> 3-(Imidazol-4-yl)-2-oxopropyl phosphate + H2O (R03457, EC 4.2.1.19). Catalysed by imidazoleglycerol-phosphate dehydratase: CLM76_02925.
7. 3-(Imidazol-4-yl)-2-oxopropyl phosphate <=> L-Histidinol phosphate. L-Histidinol phosphate + 2-Oxoglutarate <=> 3-(Imidazol-4-yl)-2-oxopropyl phosphate + L-Glutamate (R03243, EC 2.6.1.9). Catalysed by histidinol-phosphate aminotransferase: CLM76_02980, CLM76_09585.
8. L-Histidinol phosphate <=> L-Histidinol. L-Histidinol phosphate + H2O <=> L-Histidinol + Orthophosphate (R03013, EC 3.1.3.15). Catalysed by histidinol-phosphatase: CLM76_07385, CLM76_17915.
9. L-Histidinol <=> L-Histidinal. L-Histidinol + NAD+ <=> L-Histidinal + NADH + H+ (R03012, EC 1.1.1.23). Catalysed by histidinol dehydrogenase: hisD (CLM76_16985).
10. L-Histidinal <=> L-Histidine. L-Histidinal + H2O + NAD+ <=> L-Histidine + NADH + H+ (R01163, EC 1.1.1.23). Catalysed by histidinol dehydrogenase: hisD.

[Heme biosynthesis, plants and bacteria, glutamate => heme (module M00121, complete in this genome)]
1. L-Glutamate <=> L-Glutamyl-tRNA(Glu). tRNA(Glu) + L-Glutamate + ATP <=> L-Glutamyl-tRNA(Glu) + Diphosphate + AMP (R05578, EC 6.1.1.17). Catalysed by glutamyl-tRNA synthetase: CLM76_11580.
2. L-Glutamyl-tRNA(Glu) <=> (S)-4-Amino-5-oxopentanoate. L-Glutamyl-tRNA(Glu) + NADPH + H+ <=> (S)-4-Amino-5-oxopentanoate + tRNA(Glu) + NADP+ (R04109, EC 1.2.1.70). Catalysed by glutamyl-tRNA reductase: CLM76_12380.
3. (S)-4-Amino-5-oxopentanoate <=> 5-Aminolevulinate. 5-Aminolevulinate <=> (S)-4-Amino-5-oxopentanoate (R02272, EC 5.4.3.8). Catalysed by glutamate-1-semialdehyde 2,1-aminomutase: hemL (CLM76_05475).
4. 5-Aminolevulinate <=> Porphobilinogen. 2 5-Aminolevulinate <=> Porphobilinogen + 2 H2O (R00036, EC 4.2.1.24). Catalysed by porphobilinogen synthase: CLM76_02575.
5. Porphobilinogen <=> Hydroxymethylbilane. 4 Porphobilinogen + H2O <=> Hydroxymethylbilane + 4 Ammonia (R00084, EC 2.5.1.61). Catalysed by hydroxymethylbilane synthase: CLM76_06235.
6. Hydroxymethylbilane <=> Uroporphyrinogen III. Hydroxymethylbilane <=> Uroporphyrinogen III + H2O (R03165, EC 4.2.1.75). Catalysed by uroporphyrinogen-III synthase: CLM76_06230.
7. Uroporphyrinogen III <=> Coproporphyrinogen III. Uroporphyrinogen III <=> Coproporphyrinogen III + 4 CO2 (R03197, EC 4.1.1.37). Catalysed by uroporphyrinogen decarboxylase: CLM76_06540.
8. Coproporphyrinogen III <=> Protoporphyrinogen IX. Coproporphyrinogen III + Oxygen <=> Protoporphyrinogen IX + 2 CO2 + 2 H2O (R03220, EC 1.3.3.3). Catalysed by coproporphyrinogen III oxidase: CLM76_09050. Alternatively: Coproporphyrinogen III + 2 S-Adenosyl-L-methionine <=> Protoporphyrinogen IX + 2 CO2 + 2 L-Methionine + 2 5'-Deoxyadenosine (R06895, EC 1.3.98.3). Catalysed by oxygen-independent coproporphyrinogen III oxidase: hemN (CLM76_02290).
9. Protoporphyrinogen IX => Protoporphyrin. Reaction R03222 or R09489 or R12605.
10. Protoporphyrin <=> Heme. Protoporphyrin + Fe2+ <=> Heme + 2 H+ (R00310, EC 4.98.1.1). Catalysed by protoporphyrin/coproporphyrin ferrochelatase: CLM76_00160.

[Riboflavin biosynthesis, plants and bacteria, GTP => riboflavin/FMN/FAD (module M00125, complete in this genome)]
1. GTP <=> 2,5-Diamino-6-(5-phospho-D-ribosylamino)pyrimidin-4(3H)-one. GTP + 4 H2O <=> Formate + 2,5-Diamino-6-(5-phospho-D-ribosylamino)pyrimidin-4(3H)-one + 2 Orthophosphate (R00425, EC 3.5.4.25). Catalysed by GTP cyclohydrolase II: ribA (CLM76_06545), CLM76_11100; 3,4-dihydroxy 2-butanone 4-phosphate synthase / GTP cyclohydrolase II: ribB (CLM76_18045).
2. 2,5-Diamino-6-(5-phospho-D-ribosylamino)pyrimidin-4(3H)-one <=> 5-Amino-6-(5'-phosphoribosylamino)uracil. 2,5-Diamino-6-(5-phospho-D-ribosylamino)pyrimidin-4(3H)-one + H2O <=> 5-Amino-6-(5'-phosphoribosylamino)uracil + Ammonia (R03459, EC 3.5.4.26). Catalysed by diaminohydroxyphosphoribosylaminopyrimidine deaminase / 5-amino-6-(5-phosphoribosylamino)uracil reductase: CLM76_11095, ribD (CLM76_18050).
3. 5-Amino-6-(5'-phosphoribosylamino)uracil <=> 5-Amino-6-(5'-phospho-D-ribitylamino)uracil. 5-Amino-6-(5'-phospho-D-ribitylamino)uracil + NADP+ <=> 5-Amino-6-(5'-phosphoribosylamino)uracil + NADPH + H+ (R03458, EC 1.1.1.193). Catalysed by diaminohydroxyphosphoribosylaminopyrimidine deaminase / 5-amino-6-(5-phosphoribosylamino)uracil reductase: CLM76_11095, ribD.
4. 5-Amino-6-(5'-phospho-D-ribitylamino)uracil <=> 5-Amino-6-(1-D-ribitylamino)uracil. 5-Amino-6-(5'-phospho-D-ribitylamino)uracil + H2O <=> 5-Amino-6-(1-D-ribitylamino)uracil + Orthophosphate (R07280, EC 3.1.3.104). Catalysed by FMN hydrolase / 5-amino-6-(5-phospho-D-ribitylamino)uracil phosphatase: CLM76_06275.
5. New starting compound: D-Ribulose 5-phosphate <=> L-3,4-Dihydroxybutan-2-one 4-phosphate. D-Ribulose 5-phosphate <=> L-3,4-Dihydroxybutan-2-one 4-phosphate + Formate (R07281, EC 4.1.99.12). Catalysed by 3,4-dihydroxy 2-butanone 4-phosphate synthase / GTP cyclohydrolase II: ribB.
6. 5-Amino-6-(1-D-ribitylamino)uracil + L-3,4-Dihydroxybutan-2-one 4-phosphate <=> 6,7-Dimethyl-8-(D-ribityl)lumazine. 5-Amino-6-(1-D-ribitylamino)uracil + L-3,4-Dihydroxybutan-2-one 4-phosphate <=> 6,7-Dimethyl-8-(D-ribityl)lumazine + 2 H2O + Orthophosphate (R04457, EC 2.5.1.78). Catalysed by 6,7-dimethyl-8-ribityllumazine synthase: CLM76_18040.
7. 6,7-Dimethyl-8-(D-ribityl)lumazine <=> Riboflavin. 2 6,7-Dimethyl-8-(D-ribityl)lumazine <=> Riboflavin + 5-Amino-6-(1-D-ribitylamino)uracil (R00066, EC 2.5.1.9). Catalysed by riboflavin synthase: CLM76_14365.
8. Riboflavin <=> FMN. ATP + Riboflavin <=> ADP + FMN (R00549, EC 2.7.1.26). Catalysed by riboflavin kinase / FMN adenylyltransferase: CLM76_03185.
9. FMN <=> FAD. ATP + FMN <=> Diphosphate + FAD (R00161, EC 2.7.7.2). Catalysed by riboflavin kinase / FMN adenylyltransferase: CLM76_03185.

[Ubiquinone biosynthesis, prokaryotes, chorismate (+ polyprenyl-PP) => ubiquinol (module M00117, complete in this genome)]
1. Chorismate <=> 4-Hydroxybenzoate. 4-Hydroxybenzoate + Pyruvate <=> Chorismate (R01302, EC 4.1.3.40). Catalysed by chorismate lyase: CLM76_06095.
2. 4-Hydroxybenzoate + all-trans-Polyprenyl diphosphate <=> 4-Hydroxy-3-polyprenylbenzoate. all-trans-Polyprenyl diphosphate + 4-Hydroxybenzoate <=> 4-Hydroxy-3-polyprenylbenzoate + Diphosphate (R05000, EC 2.5.1.39). Catalysed by 4-hydroxybenzoate polyprenyltransferase: ubiA (CLM76_06100).
3. 4-Hydroxy-3-polyprenylbenzoate <=> 2-Polyprenylphenol. 2-Polyprenylphenol + CO2 <=> 4-Hydroxy-3-polyprenylbenzoate (R04985, EC 4.1.1.98). Catalysed by 4-hydroxy-3-polyprenylbenzoate decarboxylase: CLM76_08595; flavin prenyltransferase: CLM76_13855.
4. 2-Polyprenylphenol <=> 2-Polyprenyl-6-hydroxyphenol. 2-Polyprenylphenol + NADPH + H+ + Oxygen <=> 2-Polyprenyl-6-hydroxyphenol + NADP+ + H2O (R08768, EC 1.14.13.240). Catalysed by 2-polyprenylphenol 6-hydroxylase: CLM76_05235.
5. 2-Polyprenyl-6-hydroxyphenol <=> 2-Polyprenyl-6-methoxyphenol. 2-Polyprenyl-6-hydroxyphenol + S-Adenosyl-L-methionine <=> 2-Polyprenyl-6-methoxyphenol + S-Adenosyl-L-homocysteine (R08769, EC 2.1.1.222). Catalysed by 2-polyprenyl-6-hydroxyphenyl methylase / 3-demethylubiquinone-9 3-methyltransferase: CLM76_15330.
6. 2-Polyprenyl-6-methoxyphenol <=> 2-Methoxy-6-all-trans-polyprenyl-1,4-benzoquinol. Reaction R12658.
7. 2-Methoxy-6-all-trans-polyprenyl-1,4-benzoquinol <=> 5-Methoxy-2-methyl-3-(all-trans-polyprenyl)benzene-1,4-diol. S-Adenosyl-L-methionine + 2-Methoxy-6-all-trans-polyprenyl-1,4-benzoquinol <=> S-Adenosyl-L-homocysteine + 5-Methoxy-2-methyl-3-(all-trans-polyprenyl)benzene-1,4-diol (R09737, EC 2.1.1.201). Catalysed by demethylmenaquinone methyltransferase / 2-methoxy-6-polyprenyl-1,4-benzoquinol methylase: CLM76_02535.
8. 5-Methoxy-2-methyl-3-(all-trans-polyprenyl)benzene-1,4-diol <=> 3-Demethylubiquinol. 5-Methoxy-2-methyl-3-(all-trans-polyprenyl)benzene-1,4-diol + Reduced acceptor + Oxygen <=> 3-Demethylubiquinol + Acceptor + H2O (R12067, EC 1.14.99.60). Catalysed by 3-demethoxyubiquinol 3-hydroxylase: CLM76_09740.
9. 3-Demethylubiquinol <=> Ubiquinol. S-Adenosyl-L-methionine + 3-Demethylubiquinol <=> S-Adenosyl-L-homocysteine + Ubiquinol (R12657, EC 2.1.1.64). Catalysed by 2-polyprenyl-6-hydroxyphenyl methylase / 3-demethylubiquinone-9 3-methyltransferase: CLM76_15330.

[Shikimate pathway, phosphoenolpyruvate + erythrose-4P => chorismate (module M00022, complete in this genome)]
1. Phosphoenolpyruvate + D-Erythrose 4-phosphate <=> 2-Dehydro-3-deoxy-D-arabino-heptonate 7-phosphate. Phosphoenolpyruvate + D-Erythrose 4-phosphate + H2O <=> 2-Dehydro-3-deoxy-D-arabino-heptonate 7-phosphate + Orthophosphate (R01826, EC 2.5.1.54). Catalysed by 3-deoxy-7-phosphoheptulonate synthase: CLM76_08610, CLM76_16530.
2. 2-Dehydro-3-deoxy-D-arabino-heptonate 7-phosphate <=> 3-Dehydroquinate. 2-Dehydro-3-deoxy-D-arabino-heptonate 7-phosphate <=> 3-Dehydroquinate + Orthophosphate (R03083, EC 4.2.3.4). Catalysed by 3-dehydroquinate synthase: CLM76_09875.
3. 3-Dehydroquinate <=> 3-Dehydroshikimate. 3-Dehydroquinate <=> 3-Dehydroshikimate + H2O (R03084, EC 4.2.1.10). Catalysed by 3-dehydroquinate dehydratase II: aroQ (CLM76_06215), aroQ (CLM76_07155).
4. 3-Dehydroshikimate <=> Shikimate. Shikimate + NADP+ <=> 3-Dehydroshikimate + NADPH + H+ (R02413, EC 1.1.1.25). Catalysed by shikimate dehydrogenase: CLM76_09055.
5. Shikimate <=> Shikimate 3-phosphate. ATP + Shikimate <=> ADP + Shikimate 3-phosphate (R02412, EC 2.7.1.71). Catalysed by shikimate kinase: CLM76_09870.
6. Shikimate 3-phosphate <=> 5-O-(1-Carboxyvinyl)-3-phosphoshikimate. Phosphoenolpyruvate + Shikimate 3-phosphate <=> Orthophosphate + 5-O-(1-Carboxyvinyl)-3-phosphoshikimate (R03460, EC 2.5.1.19). Catalysed by cyclohexadieny/prephenate dehydrogenase / 3-phosphoshikimate 1-carboxyvinyltransferase: CLM76_15715.
7. 5-O-(1-Carboxyvinyl)-3-phosphoshikimate <=> Chorismate. 5-O-(1-Carboxyvinyl)-3-phosphoshikimate <=> Chorismate + Orthophosphate (R01714, EC 4.2.3.5). Catalysed by chorismate synthase: CLM76_12260.

[Tryptophan biosynthesis, chorismate => tryptophan (module M00023, complete in this genome)]
1. Chorismate <=> Anthranilate. Chorismate + Ammonia <=> Anthranilate + Pyruvate + H2O (R00985, EC 4.1.3.27). Catalysed by anthranilate synthase component I: CLM76_16420; anthranilate synthase component II: CLM76_12570, CLM76_16425. Alternatively: Chorismate + L-Glutamine <=> Anthranilate + Pyruvate + L-Glutamate (R00986, EC 4.1.3.27). Catalysed by anthranilate synthase component I: CLM76_16420; anthranilate synthase component II: CLM76_12570, CLM76_16425.
2. Anthranilate <=> N-(5-Phospho-D-ribosyl)anthranilate. N-(5-Phospho-D-ribosyl)anthranilate + Diphosphate <=> Anthranilate + 5-Phospho-alpha-D-ribose 1-diphosphate (R01073, EC 2.4.2.18). Catalysed by anthranilate phosphoribosyltransferase: trpD (CLM76_12575).
3. N-(5-Phospho-D-ribosyl)anthranilate <=> 1-(2-Carboxyphenylamino)-1-deoxy-D-ribulose 5-phosphate (R03509, EC 5.3.1.24). Catalysed by phosphoribosylanthranilate isomerase: CLM76_14200.
4. 1-(2-Carboxyphenylamino)-1-deoxy-D-ribulose 5-phosphate <=> Indoleglycerol phosphate. 1-(2-Carboxyphenylamino)-1-deoxy-D-ribulose 5-phosphate <=> Indoleglycerol phosphate + CO2 + H2O (R03508, EC 4.1.1.48). Catalysed by indole-3-glycerol phosphate synthase: CLM76_12580.
5. Indoleglycerol phosphate <=> L-Tryptophan. L-Serine + Indoleglycerol phosphate <=> L-Tryptophan + D-Glyceraldehyde 3-phosphate + H2O (R02722, EC 4.2.1.20). Catalysed by tryptophan synthase alpha chain: CLM76_00535, CLM76_14210; tryptophan synthase beta chain: trpB (CLM76_00540), trpB (CLM76_14205).

[Glyoxylate cycle (module M00012, complete in this genome)]
1. Acetyl-CoA + Oxaloacetate <=> Citrate. Citrate + CoA <=> Acetyl-CoA + H2O + Oxaloacetate (R00351, EC 2.3.3.1, 2.3.3.5). Catalysed by citrate synthase: gltA (CLM76_11600); 2-methylcitrate synthase: CLM76_12690.
2. Citrate <=> cis-Aconitate. Citrate <=> cis-Aconitate + H2O (R01325, EC 4.2.1.3). Catalysed by aconitate hydratase: acnA (CLM76_03125), CLM76_06780; aconitate hydratase 2 / 2-methylisocitrate dehydratase: acnB (CLM76_14480).
3. cis-Aconitate <=> Isocitrate. Isocitrate <=> cis-Aconitate + H2O (R01900, EC 4.2.1.3). Catalysed by aconitate hydratase: acnA, CLM76_06780; aconitate hydratase 2 / 2-methylisocitrate dehydratase: acnB.
4. Isocitrate <=> Glyoxylate. Isocitrate <=> Succinate + Glyoxylate (R00479, EC 4.1.3.1). Catalysed by isocitrate/methylisocitrate lyase: CLM76_11775.
5. Acetyl-CoA + Glyoxylate <=> (S)-Malate. (S)-Malate + CoA <=> Acetyl-CoA + H2O + Glyoxylate (R00472, EC 2.3.3.9). Catalysed by malate synthase: CLM76_06415.
6. (S)-Malate <=> Oxaloacetate. (S)-Malate + NAD+ <=> Oxaloacetate + NADH + H+ (R00342, EC 1.1.1.37). Catalysed by malate dehydrogenase: CLM76_17925.

[Threonine biosynthesis, aspartate => homoserine => threonine (module M00018, complete in this genome)]
1. L-Aspartate <=> 4-Phospho-L-aspartate. ATP + L-Aspartate <=> ADP + 4-Phospho-L-aspartate (R00480, EC 2.7.2.4). Catalysed by aspartate kinase: CLM76_09935.
2. 4-Phospho-L-aspartate <=> L-Aspartate 4-semialdehyde. L-Aspartate 4-semialdehyde + Orthophosphate + NADP+ <=> 4-Phospho-L-aspartate + NADPH + H+ (R02291, EC 1.2.1.11). Catalysed by aspartate-semialdehyde dehydrogenase: asd (CLM76_14185).
3. L-Aspartate 4-semialdehyde <=> L-Homoserine. L-Homoserine + NAD+ <=> L-Aspartate 4-semialdehyde + NADH + H+ (R01773, EC 1.1.1.3). Catalysed by homoserine dehydrogenase: CLM76_03300. Alternatively: L-Homoserine + NADP+ <=> L-Aspartate 4-semialdehyde + NADPH + H+ (R01775, EC 1.1.1.3). Catalysed by homoserine dehydrogenase: CLM76_03300.
4. L-Homoserine <=> O-Phospho-L-homoserine. ATP + L-Homoserine <=> ADP + O-Phospho-L-homoserine (R01771, EC 2.7.1.39). Catalysed by homoserine kinase type II: CLM76_02825.
5. O-Phospho-L-homoserine <=> L-Threonine. O-Phospho-L-homoserine + H2O <=> L-Threonine + Orthophosphate (R01466, EC 4.2.3.1). Catalysed by threonine synthase: CLM76_03295, CLM76_10980.

[Pantothenate biosynthesis, valine/L-aspartate => pantothenate (module M00119, complete in this genome)]
1. L-Valine <=> 3-Methyl-2-oxobutanoic acid. Reaction R01214 (CLM76_08760, CLM76_09580), as in step 5 of module M00019.
2. 3-Methyl-2-oxobutanoic acid <=> 2-Dehydropantoate. 5,10-Methylenetetrahydrofolate + 3-Methyl-2-oxobutanoic acid + H2O <=> Tetrahydrofolate + 2-Dehydropantoate (R01226, EC 2.1.2.11). Catalysed by 3-methyl-2-oxobutanoate hydroxymethyltransferase: panB (CLM76_03585).
3. 2-Dehydropantoate <=> (R)-Pantoate. (R)-Pantoate + NADP+ <=> 2-Dehydropantoate + NADPH + H+ (R02472, EC 1.1.1.169). Catalysed by 2-dehydropantoate 2-reductase: CLM76_06935, CLM76_16315.
4. New starting compound: L-Aspartate <=> beta-Alanine. L-Aspartate <=> beta-Alanine + CO2 (R00489, EC 4.1.1.11). Catalysed by aspartate 1-decarboxylase: CLM76_03595.
5. (R)-Pantoate + beta-Alanine <=> Pantothenate. ATP + (R)-Pantoate + beta-Alanine <=> AMP + Diphosphate + Pantothenate (R02473, EC 6.3.2.1). Catalysed by pantoate--beta-alanine ligase: CLM76_03590.

[Leucine biosynthesis, 2-oxoisovalerate => 2-oxoisocaproate (module M00432, complete in this genome)]
1. 3-Methyl-2-oxobutanoic acid + Acetyl-CoA <=> alpha-Isopropylmalate. alpha-Isopropylmalate + CoA <=> Acetyl-CoA + 3-Methyl-2-oxobutanoic acid + H2O (R01213, EC 2.3.3.13). Catalysed by 2-isopropylmalate synthase: CLM76_01615, leuA (CLM76_17355).
2. alpha-Isopropylmalate <=> (2R,3S)-3-Isopropylmalate. alpha-Isopropylmalate <=> 2-Isopropylmaleate + H2O (R03968, EC 4.2.1.33). Catalysed by 3-isopropylmalate/(R)-2-methylmalate dehydratase large subunit: leuC (CLM76_08875), leuC (CLM76_14170); 3-isopropylmalate/(R)-2-methylmalate dehydratase small subunit: leuD (CLM76_08880), leuD (CLM76_14175). Then: (2R,3S)-3-Isopropylmalate <=> 2-Isopropylmaleate + H2O (R04001, EC 4.2.1.33). Catalysed by 3-isopropylmalate/(R)-2-methylmalate dehydratase large subunit: leuC; 3-isopropylmalate/(R)-2-methylmalate dehydratase small subunit: leuD.
3. (2R,3S)-3-Isopropylmalate => 4-Methyl-2-oxopentanoate. (2R,3S)-3-Isopropylmalate + NAD+ <=> (2S)-2-Isopropyl-3-oxosuccinate + NADH + H+ (R04426, EC 1.1.1.85). Catalysed by 3-isopropylmalate dehydrogenase: leuB (CLM76_14180). Then: 4-Methyl-2-oxopentanoate + CO2 <=> (2S)-2-Isopropyl-3-oxosuccinate (R01652). Non-enzymatic.

[dTDP-L-Rha biosynthesis, Glc-1P => dTDP-L-Rha (module M00793, complete in this genome)]
1. D-Glucose 1-phosphate <=> dTDP-glucose. dTTP + D-Glucose 1-phosphate <=> Diphosphate + dTDP-glucose (R02328, EC 2.7.7.24). Catalysed by glucose-1-phosphate thymidylyltransferase: rfbA (CLM76_17770).
2. dTDP-glucose <=> dTDP-4-oxo-6-deoxy-D-glucose. dTDP-glucose <=> dTDP-4-oxo-6-deoxy-D-glucose + H2O (R06513, EC 4.2.1.46). Catalysed by dTDP-glucose 4,6-dehydratase: rfbB (CLM76_17785).
3. dTDP-4-oxo-6-deoxy-D-glucose <=> dTDP-4-dehydro-beta-L-rhamnose (R06514, EC 5.1.3.13). Catalysed by dTDP-4-dehydrorhamnose 3,5-epimerase: rfbC (CLM76_17765).
4. dTDP-4-dehydro-beta-L-rhamnose <=> dTDP-L-rhamnose. dTDP-L-rhamnose + NADP+ <=> dTDP-4-dehydro-beta-L-rhamnose + NADPH + H+ (R02777, EC 1.1.1.133). Catalysed by dTDP-4-dehydrorhamnose reductase: CLM76_04670, CLM76_17775.

[Photorespiration (module M00532, partly present)]
1. D-Ribulose 1,5-bisphosphate <=> 2-Phosphoglycolate + 3-Phospho-D-glycerate. Reaction R03140.
2. 2-Phosphoglycolate <=> Glycolate. 2-Phosphoglycolate + H2O <=> Glycolate + Orthophosphate (R01334, EC 3.1.3.18). Catalysed by phosphoglycolate phosphatase: CLM76_03795, CLM76_12560, CLM76_16725.
3. Glycolate + Oxygen <=> Glyoxylate + Hydrogen peroxide (R00475, EC 1.1.3.15). Catalysed by glycolate dehydrogenase FAD-linked subunit: CLM76_02195; glycolate dehydrogenase FAD-binding subunit: CLM76_02200; glycolate dehydrogenase iron-sulfur subunit: CLM76_02205.
4. Hydrogen peroxide <=> Oxygen. 2 Hydrogen peroxide <=> Oxygen + 2 H2O (R00009, EC 1.11.1.6). Catalysed by catalase: CLM76_11515.
5. From the product of step 3: Glyoxylate + L-Glutamate <=> 2-Oxoglutarate + Glycine. Glycine + 2-Oxoglutarate <=> Glyoxylate + L-Glutamate (R00372, EC 2.6.1.44). Catalysed by alanine-glyoxylate transaminase / serine-glyoxylate transaminase / serine-pyruvate transaminase: CLM76_02150.
* Alternative to step 5: Glyoxylate => Glycine. L-Alanine + Glyoxylate <=> Pyruvate + Glycine (R00369, EC 2.6.1.44). Catalysed by alanine-glyoxylate transaminase / serine-glyoxylate transaminase / serine-pyruvate transaminase: CLM76_02150.
6. Glycine <=> L-Serine. 5,10-Methylenetetrahydrofolate + Glycine + H2O <=> Tetrahydrofolate + L-Serine (R00945, EC 2.1.2.1). Catalysed by glycine hydroxymethyltransferase: glyA (CLM76_18145).
7. L-Serine + Glyoxylate <=> Hydroxypyruvate + Glycine (R00588, EC 2.6.1.45). Catalysed by alanine-glyoxylate transaminase / serine-glyoxylate transaminase / serine-pyruvate transaminase: CLM76_02150.
8. Hydroxypyruvate <=> D-Glycerate. D-Glycerate + NAD+ <=> Hydroxypyruvate + NADH + H+ (R01388, EC 1.1.1.29, 1.1.1.81). Catalysed by glycerate dehydrogenase: CLM76_15405; glyoxylate/hydroxypyruvate reductase: CLM76_01785. Alternatively: D-Glycerate + NADP+ <=> Hydroxypyruvate + NADPH + H+ (R01392, EC 1.1.1.79, 1.1.1.81). Catalysed by glyoxylate/hydroxypyruvate reductase: CLM76_01785.
9. D-Glycerate <=> 3-Phospho-D-glycerate. Reaction R01514.
10. From the product of step 7: Glycine <=> Ammonia. Glycine + Tetrahydrofolate + NAD+ <=> 5,10-Methylenetetrahydrofolate + Ammonia + CO2 + NADH + H+ (R01221, EC 1.4.1.27). Catalysed by glycine cleavage system P protein (glycine dehydrogenase): gcvP (CLM76_15605); dihydrolipoyl dehydrogenase: lpdA (CLM76_11635); glycine cleavage system T protein (aminomethyltransferase): gcvT (CLM76_15590); glycine cleavage system H protein: gcvH (CLM76_15600).

[Menaquinone biosynthesis, chorismate (+ polyprenyl-PP) => menaquinol (module M00116, partly present)]
1. Chorismate <=> Isochorismate (R01717, EC 5.4.4.2). Catalysed by menaquinone-specific isochorismate synthase: CLM76_07745.
2. Isochorismate <=> 2-Succinyl-5-enolpyruvyl-6-hydroxy-3-cyclohexene-1-carboxylate. Isochorismate + 2-Oxoglutarate <=> 2-Succinyl-5-enolpyruvyl-6-hydroxy-3-cyclohexene-1-carboxylate + CO2 (R08165, EC 2.2.1.9). Catalysed by 2-succinyl-5-enolpyruvyl-6-hydroxy-3-cyclohexene-1-carboxylate synthase: CLM76_07750.
3. 2-Succinyl-5-enolpyruvyl-6-hydroxy-3-cyclohexene-1-carboxylate <=> (1R,6R)-6-Hydroxy-2-succinylcyclohexa-2,4-diene-1-carboxylate. 2-Succinyl-5-enolpyruvyl-6-hydroxy-3-cyclohexene-1-carboxylate <=> (1R,6R)-6-Hydroxy-2-succinylcyclohexa-2,4-diene-1-carboxylate + Pyruvate (R08166, EC 4.2.99.20). Catalysed by 2-succinyl-6-hydroxy-2,4-cyclohexadiene-1-carboxylate synthase: menH (CLM76_07755).
4. (1R,6R)-6-Hydroxy-2-succinylcyclohexa-2,4-diene-1-carboxylate <=> 2-Succinylbenzoate. 2-Succinylbenzoate + H2O <=> (1R,6R)-6-Hydroxy-2-succinylcyclohexa-2,4-diene-1-carboxylate (R04031, EC 4.2.1.113). Catalysed by o-succinylbenzoate synthase: CLM76_07790.
5. 2-Succinylbenzoate <=> 2-Succinylbenzoyl-CoA. ATP + 2-Succinylbenzoate + CoA <=> AMP + Diphosphate + 2-Succinylbenzoyl-CoA (R04030, EC 6.2.1.26). Catalysed by o-succinylbenzoate---CoA ligase: CLM76_07795.
6. 2-Succinylbenzoyl-CoA <=> 1,4-Dihydroxy-2-naphthoyl-CoA. 2-Succinylbenzoyl-CoA <=> 1,4-Dihydroxy-2-naphthoyl-CoA + H2O (R07263, EC 4.1.3.36). Catalysed by naphthoate synthase: CLM76_07785.
7. 1,4-Dihydroxy-2-naphthoyl-CoA <=> 1,4-Dihydroxy-2-naphthoate. Reaction R07262.
